Purine metabolism in [Firmicutes] bacterium CAG:631 (metagenomic species pangenome msp_1101)
Subsystem of Gut microbiome atlas model msp_1101, a genome-scale metabolic model of [Firmicutes] bacterium CAG:631 (metagenomic species pangenome msp_1101). It holds 53 reactions.
The model file names no subsystems; reactions are grouped by the subsystem or pathway that their identifiers have in BiGG, VMH, KEGG or MetaCyc, so a group may be only a fragment of its pathway.

1. ATP phosphohydrolase (protein-secreting), EC 3.6.1.3, 3.6.1.5, 3.6.1.8, 3.6.1.15, 3.6.3.1, 3.6.3.2, 3.6.3.3, 3.6.3.4, 3.6.3.5, 3.6.3.6, 3.6.3.7, 3.6.3.8, 3.6.3.9, 3.6.3.10, 3.6.3.11, 3.6.3.12, 3.6.3.14, 3.6.3.15, 3.6.3.16, 3.6.3.17, 3.6.3.18, 3.6.3.19, 3.6.3.20, 3.6.3.21, 3.6.3.22, 3.6.3.23, 3.6.3.24, 3.6.3.25, 3.6.3.26, 3.6.3.27, 3.6.3.28, 3.6.3.29, 3.6.3.30, 3.6.3.31, 3.6.3.32, 3.6.3.33, 3.6.3.34, 3.6.3.35, 3.6.3.36, 3.6.3.37, 3.6.3.38, 3.6.3.39, 3.6.3.40, 3.6.3.41, 3.6.3.42, 3.6.3.43, 3.6.3.44, 3.6.3.46, 3.6.3.47, 3.6.3.48, 3.6.3.49, 3.6.3.50, 3.6.3.51, 3.6.3.52, 3.6.3.53, 3.6.4.1, 3.6.4.2, 3.6.4.3, 3.6.4.4, 3.6.4.5, 3.6.4.6, 3.6.4.7, 3.6.4.8, 3.6.4.9, 3.6.4.10, 3.6.4.11, 3.6.1.-
   H2O + ATP -> ADP + Phosphate + H+  (cytosol)

2. ATP:AMP phosphotransferase, EC 2.7.4.3
   ATP + AMP <-> 2 ADP  (cytosol)

3. Urea amidohydrolase, EC 3.5.1.5
   H2O + 2 H+ + Urea -> CO2 + 2 NH3  (cytosol)

4. ATP:carbamate phosphotransferase, EC 2.7.2.2
   ATP + CO2 + NH3 <-> ADP + H+ + Carbamoylphosphate  (cytosol)

5. Adenosine 5'-monophosphate phosphohydrolase, EC 3.1.3.5, 3.1.3.5
   H2O + AMP -> Phosphate + H+ + Adenosine  (cytosol)

6. Adenosine:orthophosphate ribosyltransferase, EC 2.4.2.1
   Phosphate + H+ + Adenosine <-> Adenine + Ribose 1-phosphate  (cytosol)

7. AMP:pyrophosphate phosphoribosyltransferase, EC 2.4.2.7, 2.4.2.8
   PRPP + Adenine -> PPi + AMP  (cytosol)

8. Deoxyadenosine:orthophosphate ribosyltransferase, EC 2.4.2.1, 2.4.2.4
   Phosphate + H+ + Deoxyadenosine <-> Adenine + deoxyribose-1-phosphate  (cytosol)

9. Deoxyguanosine:orthophosphate ribosyltransferase, EC 2.4.2.1, 2.4.2.4
   Phosphate + H+ + Deoxyguanosine <-> Guanine + deoxyribose-1-phosphate  (cytosol)

10. GMP:pyrophosphate phosphoribosyltransferase, EC 2.4.2.7, 2.4.2.8, 2.4.2.22
   PRPP + Guanine -> PPi + GMP  (cytosol)

11. ATP:(d)GMP phosphotransferase, EC 2.7.4.8
   ATP + GMP <-> ADP + GDP  (cytosol)

12. Guanosine 5'-monophosphate phosphohydrolase, EC 3.1.3.5, 3.1.3.5
   H2O + GMP -> Phosphate + H+ + Guanosine  (cytosol)

13. guanosine:orthophosphate ribosyltransferase, EC 2.4.2.1, 2.4.2.15
   Phosphate + H+ + Guanosine <-> Guanine + Ribose 1-phosphate  (cytosol)

14. inosine:orthophosphate ribosyltransferase, EC 2.4.2.1, 2.4.2.15
   Phosphate + H+ + Inosine <-> HYXN + Ribose 1-phosphate  (cytosol)

15. IMP:pyrophosphate phosphoribosyltransferase, EC 2.4.2.8
   PRPP + HYXN -> PPi + IMP  (cytosol)

16. Inosine 5'-monophosphate phosphohydrolase, EC 3.1.3.5, 3.1.3.5
   H2O + IMP -> Phosphate + H+ + Inosine  (cytosol)

17. IMP 1,2-hydrolase (decyclizing), EC 3.5.4.10
   H2O + IMP <-> FAICAR  (cytosol)

18. IMP:L-aspartate ligase (GDP-forming), EC 6.3.4.4
   GTP + L-Aspartate + IMP <-> Phosphate + GDP + 2 H+ + Adenylosuccinate  (cytosol)

19. N6-(1,2-Dicarboxyethyl)AMP AMP-lyase, EC 4.3.2.2
   Adenylosuccinate <-> AMP + Fumarate  (cytosol)

20. Xanthine:NAD+ oxidoreductase, EC 1.17.1.4, 1.1.1.204
   H2O + NAD + HYXN <-> NADH + H+ + XAN  (cytosol)

21. xanthine:NAD+ oxidoreductase, EC 1.17.1.4, 1.1.1.204
   H2O + NAD + XAN -> NADH + H+ + Urate  (cytosol)

22. XMP:pyrophosphate phosphoribosyltransferase, EC 2.4.2.22, 2.4.2.8
   PRPP + XAN -> PPi + XMP  (cytosol)

23. Xanthosine-5'-phosphate:L-glutamine amido-ligase (AMP-forming), EC 6.3.5.2
   H2O + ATP + L-Glutamine + XMP -> PPi + AMP + L-Glutamate + H+ + GMP  (cytosol)

24. Xanthosine 5'-phosphate phosphohydrolase, EC 3.1.3.5, 3.1.3.5
   H2O + XMP -> Phosphate + H+ + Xanthosine  (cytosol)

25. Xanthosine:orthophosphate ribosyltransferase, EC 2.4.2.1
   Phosphate + H+ + Xanthosine <-> XAN + Ribose 1-phosphate  (cytosol)

26. Deoxyinosine:orthophosphate ribosyltransferase, EC 2.4.2.1, 2.4.2.4
   Phosphate + H+ + Deoxyinosine <-> HYXN + deoxyribose-1-phosphate  (cytosol)

27. P1,P4-Bis(5'-adenosyl) tetraphosphate nucleotidohydrolase, EC 3.6.1.17
   H2O + AppppA -> ATP + AMP  (cytosol)

28. Guanosine 5'-triphosphate pyrophosphohydrolase, EC 3.6.1.8, 3.6.1.19
   H2O + GTP -> PPi + GMP  (cytosol)

29. ATP:GTP 3'-pyrophosphotransferase, EC 2.7.6.5
   ATP + GTP -> AMP + Guanosine 5'-triphosphate,3'-diphosphate  (cytosol)

30. GTP:pyruvate O2-phosphotransferase, EC 2.7.1.40
   GDP + Phosphoenolpyruvate -> Pyruvate + GTP  (cytosol)

31. Inosine 5'-triphosphate pyrophosphohydrolase, EC 3.6.1.8, 3.6.1.19
   H2O + ITP -> PPi + IMP  (cytosol)

32. ADPribose ribophosphohydrolase, EC 3.6.1.13
   H2O + ADPribose -> AMP + ribose-5-phosphate  (cytosol)

33. 5-Phosphoribosylamine:pyrophosphate phosphoribosyltransferase, EC 2.4.2.14
   H2O + L-Glutamine + PRPP -> PPi + L-Glutamate + 5-Phosphoribosylamine  (cytosol)

34. 5-Phospho-D-ribosylamine:glycine ligase (ADP-forming), EC 6.3.4.13
   ATP + Glycine + 5-Phosphoribosylamine -> ADP + Phosphate + H+ + GAR  (cytosol)

35. 10-Formyltetrahydrofolate:5'-phosphoribosylglycinamide, EC 2.1.2.2
   10-Formyltetrahydrofolate + GAR -> H+ + Tetrahydrofolate + N-Formyl-GAR  (cytosol)

36. 5'-Phosphoribosylformylglycinamide:L-glutamine amido-ligase, EC 6.3.5.3
   H2O + ATP + L-Glutamine + N-Formyl-GAR -> ADP + Phosphate + L-Glutamate + H+ + 5'-Phosphoribosylformylglycinamidine  (cytosol)

37. 2-(Formamido)-N1-(5-phosphoribosyl)acetamidine cyclo-ligase, EC 6.3.3.1
   ATP + 5'-Phosphoribosylformylglycinamidine <-> ADP + Phosphate + H+ + AIR  (cytosol)

38. P1,P4-Bis(5'-nucleosyl)-tetraphosphate nucleotidohydrolase, EC 3.6.1.17
   H2O + GppppG -> GTP + GMP  (cytosol)

39. P1,P4-Bis(5'-nucleosyl)-tetraphosphate nucleotidohydrolase, EC 3.6.1.17
   H2O + XppppX -> XMP + XTP  (cytosol)

40. XTP pyrophosphohydrolase, EC 3.6.1.19
   H2O + XTP -> PPi + XMP  (cytosol)

41. 2'-Deoxyinosine-5'-triphosphate pyrophosphohydrolase, EC 3.6.1.19
   H2O + dITP -> PPi + dIMP  (cytosol)

42. 2',3'-Cyclic AMP 3'-nucleotidohydrolase, EC 3.1.4.16
   H2O + 2',3'-Cyclic AMP -> 3'-AMP  (cytosol)

43. 3'-Adenosine monophosphate phosphohydrolase, EC 3.1.3.6
   H2O + 3'-AMP -> Phosphate + H+ + Adenosine  (cytosol)

44. 1-(5'-Phosphoribosyl)-5-amino-4-imidazolecarboxamide:pyrophosphate, EC 2.4.2.7
   PRPP + 5-Amino-4-imidazolecarboxyamide -> PPi + AICAR  (cytosol)

45. 10-Formyltetrahydrofolate:5'-phosphoribosyl-5-amino-4-, EC 2.1.2.3
   10-Formyltetrahydrofolate + AICAR -> Tetrahydrofolate + FAICAR  (cytosol)

46. 2',3'-Cyclic GMP 3'-nucleotidohydrolase, EC 3.1.4.16
   H2O + 2',3'-Cyclic GMP -> Gp  (cytosol)

47. Guanosine 3'-phosphate phosphohydrolase, EC 3.1.3.6
   H2O + Gp -> Phosphate + H+ + Guanosine  (cytosol)

48. Ribonucleotide reductase: GTP, EC 1.17.4.2
   GTP + trdrd -> H2O + dGTP + trdox  (cytosol)

49. 2'-Deoxyguanosine 5'-triphosphate pyrophosphohydrolase, EC 3.6.1.19
   H2O + dGTP -> PPi + dGMP  (cytosol)

50. 2'-Deoxyguanosine 5'-monophosphate phosphohydrolase, EC 3.1.3.5, 3.1.3.5
   H2O + dGMP -> Phosphate + H+ + Deoxyguanosine  (cytosol)

51. dGTP triphosphohydrolase, EC 3.1.5.1
   H+ + Deoxyguanosine + Triphosphate -> H2O + dGTP  (cytosol)

52. ATP:(d)GMP phosphotransferase, EC 2.7.4.12, 2.7.4.8
   ATP + dGMP <-> ADP + dGDP  (cytosol)

53. dATP:pyruvate O2-phosphotransferase, EC 2.7.1.40
   Phosphoenolpyruvate + dGDP -> Pyruvate + dGTP  (cytosol)